One subsystem of bin17.fa_assembly.RAST.mdl (vicru93/Community-scale-metabolic-modelling-in-AD), a genome-scale metabolic model of an organism or community that the file does not name: 17 reactions and 24 genes.
The model file names no subsystems; reactions are grouped by the subsystem or pathway that their identifiers have in BiGG, VMH, KEGG or MetaCyc, so a group may be only a fragment of its pathway.

1. dimethyallyl diphosphate:NADP+ oxidoreductase, EC 1.17.1.2
   NADPH + H+ + 1-Hydroxy-2-methyl-2-butenyl 4-diphosphate -> H2O + NADP + DMAPP  (cytosol)
   Genes: bin17.fa_assembly.RAST.CDS.994_mRNA and bin17.fa_assembly.RAST.CDS.994

2. Isopentenyl-diphosphate delta3-delta2-isomerase, EC 5.3.3.2
   Isopentenyldiphosphate <-> DMAPP  (cytosol)
   Genes: bin17.fa_assembly.RAST.CDS.1356_mRNA and bin17.fa_assembly.RAST.CDS.1356

3. Dimethylallyl-diphosphate:isopentenyl-diphosphate, EC 2.5.1.1
   Isopentenyldiphosphate + DMAPP -> Geranyldiphosphate + PPi + H+  (cytosol)

4. Geranyl-diphosphate:isopentenyl-diphosphate geranyltrans-transferase, EC 2.5.1.10
   Isopentenyldiphosphate + Geranyldiphosphate -> PPi + H+ + Farnesyldiphosphate  (cytosol)

5. trans,trans-Farnesyl-diphosphate:isopentenyl-diphosphate farnesyltranstransferase, EC 2.5.1.29
   Isopentenyldiphosphate + Farnesyldiphosphate -> PPi + H+ + Geranylgeranyl diphosphate  (cytosol)
   Genes: bin17.fa_assembly.RAST.CDS.1592_mRNA and bin17.fa_assembly.RAST.CDS.1592

6. 1-Deoxy-D-xylulose-5-phosphate isomeroreductase, EC 1.1.1.267
   NADP + 2-C-methyl-D-erythritol4-phosphate <-> NADPH + H+ + 1-deoxy-D-xylulose5-phosphate  (cytosol)
   Genes: bin17.fa_assembly.RAST.CDS.2111 and bin17.fa_assembly.RAST.CDS.2111_mRNA

7. (R)-Mevalonate:NADP+ oxidoreductase (CoA acylating), EC 1.1.1.34
   2 NADPH + 2 H+ + HMG-CoA -> 2 NADP + CoA + Mevalonic acid  (cytosol)
   Genes: bin17.fa_assembly.RAST.CDS.1333_mRNA and bin17.fa_assembly.RAST.CDS.1333

8. ATP:(R)-mevalonate 5-phosphotransferase, EC 2.7.1.36
   ATP + Mevalonic acid -> ADP + H+ + 5-phosphomevalonate  (cytosol)
   Genes: bin17.fa_assembly.RAST.CDS.1332 and bin17.fa_assembly.RAST.CDS.1332_mRNA

9. ATP:(R)-5-phosphomevalonate phosphotransferase, EC 2.7.4.2
   ATP + H+ + 5-phosphomevalonate -> ADP + 5-diphosphomevalonate  (cytosol)
   Genes: bin17.fa_assembly.RAST.CDS.1530_mRNA and bin17.fa_assembly.RAST.CDS.1530

10. ATP:(R)-5-diphosphomevalonate carboxy-lyase (adding ATP; isopentenyl-diphosphate-forming), EC 4.1.1.33
   ATP + 5-diphosphomevalonate -> ADP + Phosphate + CO2 + Isopentenyldiphosphate  (cytosol)
   Genes: bin17.fa_assembly.RAST.CDS.1531_mRNA and bin17.fa_assembly.RAST.CDS.1331_mRNA and bin17.fa_assembly.RAST.CDS.1531 and bin17.fa_assembly.RAST.CDS.1331

11. PPTT, EC 2.5.1.33, 2.5.1.-
   Isopentenyldiphosphate + pendp -> PPi + H+ + all-trans-Hexaprenyl diphosphate  (cytosol)

12. 1-hydroxy-2-methyl-2-(E)-butenyl 4-diphosphate reductase (dmpp), EC 1.17.1.2
   NADH + H+ + 1-Hydroxy-2-methyl-2-butenyl 4-diphosphate -> H2O + NAD + DMAPP  (cytosol)
   Genes: (bin17.fa_assembly.RAST.CDS.994_mRNA and bin17.fa_assembly.RAST.CDS.994) or bin17.fa_assembly.RAST.CDS.994

13. isopentenyl-diphosphate:NAD+ oxidoreductase, EC 1.17.1.2
   NADH + H+ + 1-Hydroxy-2-methyl-2-butenyl 4-diphosphate -> H2O + NAD + Isopentenyldiphosphate  (cytosol)
   Genes: bin17.fa_assembly.RAST.CDS.994_mRNA and bin17.fa_assembly.RAST.CDS.994

14. CTP: 2-C-Methyl-D-erythritol 4-phosphate cytidylyltransferase, EC 2.7.7.60
   CTP + 2-C-methyl-D-erythritol4-phosphate -> PPi + 4--cytidine5-diphospho-2-C-methyl-D-erythritol  (cytosol)
   Genes: bin17.fa_assembly.RAST.CDS.1042_mRNA and bin17.fa_assembly.RAST.CDS.1042

15. ATP:4-(Cytidine 5'-diphospho)-2-C-methyl-D-erythritol 2-phosphotransferase, EC 2.7.1.148
   ATP + 4--cytidine5-diphospho-2-C-methyl-D-erythritol -> ADP + H+ + 2-phospho-4--cytidine5-diphospho-2-C-methyl-D-erythritol  (cytosol)
   Genes: bin17.fa_assembly.RAST.CDS.211 and bin17.fa_assembly.RAST.CDS.211_mRNA

16. 2-Phospho-4-(cytidine 5'-diphospho)-2-C-methyl-D-erythritol CMP-lyase (cyclizing), EC 4.6.1.12
   2-phospho-4--cytidine5-diphospho-2-C-methyl-D-erythritol <-> CMP + 2-C-methyl-D-erythritol2-4-cyclodiphosphate  (cytosol)
   Genes: bin17.fa_assembly.RAST.CDS.25_mRNA and bin17.fa_assembly.RAST.CDS.25

17. isopentenyl-diphosphate:NAD(P)+ oxidoreductase, EC 1.17.1.2
   NADPH + H+ + 1-Hydroxy-2-methyl-2-butenyl 4-diphosphate -> H2O + NADP + Isopentenyldiphosphate  (cytosol)
   Genes: (bin17.fa_assembly.RAST.CDS.994_mRNA and bin17.fa_assembly.RAST.CDS.994) or bin17.fa_assembly.RAST.CDS.994

Genes: bin17.fa_assembly.RAST.CDS.994_mRNA, bin17.fa_assembly.RAST.CDS.994, bin17.fa_assembly.RAST.CDS.1592_mRNA, bin17.fa_assembly.RAST.CDS.1592, bin17.fa_assembly.RAST.CDS.2111, bin17.fa_assembly.RAST.CDS.2111_mRNA, bin17.fa_assembly.RAST.CDS.1356_mRNA, bin17.fa_assembly.RAST.CDS.1356, bin17.fa_assembly.RAST.CDS.1333_mRNA, bin17.fa_assembly.RAST.CDS.1333, bin17.fa_assembly.RAST.CDS.25_mRNA, bin17.fa_assembly.RAST.CDS.25, bin17.fa_assembly.RAST.CDS.211, bin17.fa_assembly.RAST.CDS.211_mRNA, bin17.fa_assembly.RAST.CDS.1531_mRNA, bin17.fa_assembly.RAST.CDS.1331_mRNA, bin17.fa_assembly.RAST.CDS.1531, bin17.fa_assembly.RAST.CDS.1331, bin17.fa_assembly.RAST.CDS.1332, bin17.fa_assembly.RAST.CDS.1332_mRNA, bin17.fa_assembly.RAST.CDS.1042_mRNA, bin17.fa_assembly.RAST.CDS.1042, bin17.fa_assembly.RAST.CDS.1530_mRNA, bin17.fa_assembly.RAST.CDS.1530

Subsystem: Terpenoid backbone biosynthesis